One subsystem of GCA_002925905.1 (dienerlab/2026_strain_course), a genome-scale metabolic model of an organism or community that the file does not name: 6 reactions and 3 genes.

- Nicotinate ribonucleotide + Dimethylbenzimidazole <-> H+ + Niacin + alpha-Ribazole 5'-phosphate in the cytosol. Nicotinate-nucleotide:dimethylbenzimidazole phospho-D-ribosyltransferase (EC 2.4.2.21), encoded by PRDB01000015_1_183. KEGG R04148; MetaNetX MNXR101979.
- H2O + alpha-Ribazole 5'-phosphate -> Phosphate + alpha-Ribazole in the cytosol. alpha-ribazole 5-phosphate phosphatase (EC 3.1.3.73), encoded by PRDB01000008_1_97. KEGG R04594; MetaNetX MNXR104116.
- alpha-Ribazole + Adenosylcobinamide-GDP <-> H+ + GMP + Calomide in the cytosol. Adenosylcobalamin 5'-phosphate synthase (EC 2.7.8.26), encoded by PRDB01000002_1_544. KEGG R05223; MetaNetX MNXR95469.
- Nicotinate ribonucleotide + 5-hydroxybenzimidazole -> H+ + Niacin + N1-(5-Phospho-alpha-D-ribosyl)-5-hydroxybenzimidazole in the cytosol. Nicotinate-nucleotide 5-hydroxybenzimidazole phosphoribosyltransferase (EC 2.4.2.21), encoded by PRDB01000015_1_183.
- Adenosylcobinamide-GDP + N1-(5-Phospho-alpha-D-ribosyl)-5-hydroxybenzimidazole -> H+ + GMP + Coalpha-[alpha-(5-hydroxybenzimidazolyl)]-Cobeta-adenosylcobamide 5'-phosphate in the cytosol. adenosylcobinamide-GDP ribazoletransferase (EC 2.7.8.26), encoded by PRDB01000002_1_544.
- H2O + Coalpha-[alpha-(5-hydroxybenzimidazolyl)]-Cobeta-adenosylcobamide 5'-phosphate -> Phosphate + Coalpha-[alpha-(5-hydroxybenzimidazolyl)]-Cobeta-adenosylcobamide in the cytosol. adenosylcobalamin/?-ribazole phosphatase (EC 3.1.3.73), encoded by PRDB01000008_1_97.

Genes: PRDB01000015_1_183, PRDB01000008_1_97, PRDB01000002_1_544

Subsystem: 5-hydroxybenzimidazolyl adenosylcobamide biosynthesis from adenosylcobinamide-GDP